# Nucleotide excision repair - Brachyspira pilosicoli P43/6/78
KEGG pathway bpip03420
Organism: Brachyspira pilosicoli P43/6/78 (Prokaryotes > Bacteria > Spirochaetota > Brachyspira)
The steps and any description are KEGG's general ones. This genome's genes are matched to them by orthology.
Only part of this genome's gene assignments is listed here.
Class: Genetic Information Processing > Replication and repair

[Genes]
- BPP43_11045: NAD-dependent DNA ligase [K01972; EC 6.5.1.2]
- BPP43_08490: ATP-dependent DNA helicase [K03657; EC 5.6.2.4]
- BPP43_08860: ATP dependent DNA helicase [K03657; EC 5.6.2.4]
- BPP43_11235: transcription-repair coupling factor [K03723; EC 5.6.2.4]
- BPP43_00065: putative DNA repair helicase [K10843; EC 5.6.2.4]
